One subsystem of OptFlux repository model iAF692, a genome-scale metabolic model of an organism that the file does not name: 1 reaction.
The model file names no subsystems; reactions are grouped by the subsystem or pathway that their identifiers have in BiGG, VMH, KEGG or MetaCyc, so a group may be only a fragment of its pathway.

- D-Glucose 6-phosphate -> 1D-myo-Inositol 1-phosphate in the cytosol. myo-Inositol-1-phosphate synthase (EC 5.5.1.4), no gene assigned.

Subsystem: Inositol phosphate metabolism